C5-Branched dibasic acid metabolism - Neorhizobium galegae bv. orientalis HAMBI 540
KEGG pathway ngg00660
Organism: Neorhizobium galegae bv. orientalis HAMBI 540 (Prokaryotes > Bacteria > Alphaproteobacteria > Neorhizobium)
Derived from the reference map by orthology, which does not show that the pathway is active here.
Class: Metabolism > Carbohydrate metabolism

[Isoleucine biosynthesis, pyruvate => 2-oxobutanoate (module M00535, partly present)]
Step 1: Pyruvate => (R)-2-Methylmalate. Reaction R07399. No gene is listed for this step.
Step 2: (R)-2-Methylmalate <=> 2-Methylmaleate. (R)-2-Methylmalate <=> 2-Methylmaleate + H2O (R03896, EC 4.2.1.35). Catalysed by 3-isopropylmalate/(R)-2-methylmalate dehydratase large subunit: RG540_CH37550; 3-isopropylmalate/(R)-2-methylmalate dehydratase small subunit: RG540_CH40080.
Step 3: 2-Methylmaleate <=> D-erythro-3-Methylmalate. 2-Methylmaleate + H2O <=> D-erythro-3-Methylmalate (R03898, EC 4.2.1.35). Catalysed by 3-isopropylmalate/(R)-2-methylmalate dehydratase large subunit: RG540_CH37550; 3-isopropylmalate/(R)-2-methylmalate dehydratase small subunit: RG540_CH40080.
Step 4: D-erythro-3-Methylmalate <=> 2-Oxobutanoate. 2-Oxobutanoate + CO2 + NADH + H+ <=> D-erythro-3-Methylmalate + NAD+ (R00994, EC 1.1.1.85). Catalysed by 3-isopropylmalate dehydrogenase: RG540_CH40100.

[Further reactions]
  Pyruvate => Parapyruvate. Parapyruvate <=> 2 Pyruvate (R00008, EC 4.1.3.17). Catalysed by 4-hydroxy-4-methyl-2-oxoglutarate aldolase: RG540_CH38490, RG540_PA02510, RG540_PA04450.
  Pyruvate => (S)-2-Acetolactate. (S)-2-Acetolactate + CO2 <=> 2 Pyruvate (R00226, EC 2.2.1.6). Catalysed by acetolactate synthase I/II/III large subunit: RG540_PA01010, RG540_PA01880, RG540_CH21220, ilvX (RG540_CH34860), RG540_CH22140; acetolactate synthase I/III small subunit: RG540_CH21210.
  Itaconate <=> Itaconyl-CoA. ATP + Itaconate + CoA <=> ADP + Orthophosphate + Itaconyl-CoA (R02404, EC 6.2.1.5). Catalysed by succinyl-CoA synthetase alpha subunit: RG540_CH36710; succinyl-CoA synthetase beta subunit: betA (RG540_CH36720).
